AGORA2 Cutibacterium acnes HL096PA3: NAD metabolism
Organism: Cutibacterium acnes HL096PA3
17 reactions and 24 genes.

- ATP + NAD+ -> ADP + H+ + NADP+ in the cytosol. NAD Kinase (EC 2.7.1.23), encoded by WP_002519392.1 or HMPREF9337_RS09260.
- dTTP + NAD+ -> dTDP + H+ + NADP+ in the cytosol. NAD kinase (dTTP) (EC 2.7.1.23), encoded by WP_002519392.1 or HMPREF9337_RS09260.
- H2O + NADP+ -> NAD+ + phosphate in the cytosol. NADP phosphatase (EC 3.1.3.-, 3.1.3.1, 3.1.3.2), encoded by WP_032497236.1.
- ATP + H+ + NMN -> NAD+ + Diphosphate in the cytosol. nicotinamide-nucleotide adenylyltransferase (EC 2.7.7.1, 2.7.7.18), encoded by (HMPREF9337_RS08970 or WP_002516532.1) or HMPREF9337_RS06130.
- ADP + H+ + NMN -> ATP + N-Ribosylnicotinamide in the cytosol. NMN phosphatase (EC 3.1.3.2), encoded by HMPREF9337_RS08380.
- phosphate + N-Ribosylnicotinamide <-> H+ + Nicotinamide + alpha-D-Ribose 1-phosphate in the cytosol. Purine-Nucleoside Phosphorylase (EC 2.4.2.-, 2.4.2.1), encoded by HMPREF9337_RS11380 or WP_002519602.1.
- H2O + Nicotinamide -> Nicotinate + Ammonium in the cytosol. nicotinamidase (EC 3.5.1.19), encoded by WP_002515543.1 or HMPREF9337_RS05410.
- H+ + Nicotinate + 5-Phospho-alpha-D-ribose 1-diphosphate -> Nicotinate D-ribonucleotide + Diphosphate in the cytosol. NAPRTase (EC 2.4.2.11), encoded by HMPREF9337_RS08895 or WP_002516151.1.
- ATP + H+ + Nicotinate D-ribonucleotide -> Deamino-NAD+ + Diphosphate in the cytosol. Nicotinate-Nucleotide Adenylyltransferase (EC 2.7.7.1, 2.7.7.18), encoded by 765057.3.1274_4.peg.
- ATP + Deamino-NAD+ + Ammonium -> AMP + H+ + NAD+ + Diphosphate in the cytosol. NAD synthase (nh3) (EC 6.3.1.5, 6.3.5.1), encoded by 765057.3.75.peg.
- ATP + Deamino-NAD+ + L-glutamine + H2O -> AMP + L-glutamate + H+ + NAD+ + Diphosphate in the cytosol. NAD Synthase (Glutamine-Hydrolysing) (EC 6.3.5.1), encoded by HMPREF9337_RS00370.
- 5,6-Dimethylbenzimidazole + Nicotinate D-ribonucleotide -> N1-(5-Phospho-alpha-D-ribosyl)-5,6-dimethylbenzimidazole + H+ + Nicotinate in the cytosol. Nicotinate-nucleotide dimethylbenzimidazole phosphoribosyltransferase (EC 2.4.2.21), encoded by HMPREF9337_RS05610 or HMPREF9337_RS02960 or WP_002518760.1.
- H+ + Nicotinate + alpha-D-Ribose 1-phosphate <-> Nicotinate D-ribonucleoside + phosphate in the cytosol. nucleotide phosphatase (EC 2.4.2.1), encoded by HMPREF9337_RS11380 or WP_002519602.1.
- H2O + Nicotinate D-ribonucleotide -> Nicotinate D-ribonucleoside + phosphate in the cytosol. Nicotinate D-Ribonucleotide Phosphohydrolase (EC 3.1.3.-, 3.1.3.5), encoded by HMPREF9337_RS10280 or HMPREF9337_RS10285.
- H2O + NMN <-> Ammonium + Nicotinate D-ribonucleotide in the cytosol. Nicotinamide-D-Ribonucleotide Amidohydrolase (EC 3.5.1.42), encoded by WP_002517003.1.
- NAD+ + NADPH <-> NADH + NADP+ in the cytosol. NAD(P) transhydrogenase (B-specific) (EC 1.6.1.1), encoded by HMPREF9337_RS07155 or HMPREF9337_RS07150.
- 2 H+ [extracellular space] + NADH [cytosol] + NADP+ [cytosol] -> 2 H+ [cytosol] + NAD+ [cytosol] + NADPH [cytosol]. NAD(P) transhydrogenase (EC 1.6.1.1), encoded by HMPREF9337_RS07150 and HMPREF9337_RS07155.